Cardiolipin Biosynthesis CL(i-13:0/15:0/16:0/20:0) (SMP0680034)

Organism: Rattus norvegicus
Category: Metabolite Pathway / Metabolic
Propagated by homology from SMP0232651

Description
Cardiolipin (CL) is an important component of the inner mitochondrial membrane where it constitutes about 20% of the total lipid composition. It is essential for the optimal function of numerous enzymes that are involved in mitochondrial energy metabolism (Wikipedia). Cardiolipin biosynthesis occurs mainly in the mitochondria, but there also exists an alternative synthesis route for CDP-diacylglycerol that takes place in the endoplasmic reticulum. This second route may supplement this pathway. All membrane-localized enzymes are coloured dark green in the image. First, dihydroxyacetone phosphate (or glycerone phosphate) from glycolysis is used by the cytosolic enzyme glycerol-3-phosphate dehydrogenase [NAD(+)] to synthesize sn-glycerol 3-phosphate. Second, the mitochondrial outer membrane enzyme glycerol-3-phosphate acyltransferase esterifies an acyl-group to the sn-1 position of sn-glycerol 3-phosphate to form 1-acyl-sn-glycerol 3-phosphate (lysophosphatidic acid or LPA). Third, the enzyme 1-acyl-sn-glycerol-3-phosphate acyltransferase converts LPA into phosphatidic acid (PA or 1,2-diacyl-sn-glycerol 3-phosphate) by esterifying an acyl-group to the sn-2 position of the glycerol backbone. PA is then transferred to the inner mitochondrial membrane to continue cardiolipin synthesis. Fourth, magnesium-dependent phosphatidate cytidylyltransferase catalyzes the conversion of PA into CDP-diacylglycerol. Fifth, CDP-diacylglycerol--glycerol-3-phosphate 3-phosphatidyltransferase synthesizes phosphatidylglycerophosphate (PGP). Sixth, phosphatidylglycerophosphatase and protein-tyrosine phosphatase dephosphorylates PGP to form phosphatidylglycerol (PG). Last, cardiolipin synthase catalyzes the synthesis of cardiolipin by transferring a phosphatidyl group from a second CDP-diacylglycerol to PG. It requires a divalent metal cation cofactor.

References
PMID 15057822, PMID 22673903, PMID 15489334, PMID 15632090